One subsystem of AGORA2 Escherichia coli 042, a genome-scale metabolic model of Escherichia coli 042, version 2.01: 22 reactions and 28 genes.

1. L-aspartate oxidase, EC 1.4.3.16
   L-aspartate + H2O + O2 => Hydrogen peroxide + Ammonium + Oxaloacetate  (cytosol)
   Genes: WP_001094404.1 or EC042_RS14855

2. L-aspartate oxidase, EC 1.4.3.16
   L-aspartate + Fumarate => H+ + Iminoaspartate + Succinate  (cytosol)

3. quinolinate synthase, EC 4.1.99.-
   Dihydroxyacetone phosphate + Iminoaspartate => 2 H2O + phosphate + quinolinate(2-)  (cytosol)
   Genes: 216592.3.803.peg

4. Nicotinate-Nucleotide Diphosphorylase (Carboxylating), EC 2.4.2.19
   2 H+ + 5-Phospho-alpha-D-ribose 1-diphosphate + quinolinate(2-) => CO2 + Nicotinate D-ribonucleotide + Diphosphate  (cytosol)
   Genes: 216592.3.118.peg

5. Nicotinate-Nucleotide Adenylyltransferase, EC 2.7.7.1, 2.7.7.18
   ATP + H+ + Nicotinate D-ribonucleotide => Deamino-NAD+ + Diphosphate  (cytosol)
   Genes: 216592.3.703.peg

6. NAD synthase (nh3), EC 6.3.1.5, 6.3.5.1
   ATP + Deamino-NAD+ + Ammonium => AMP + H+ + NAD+ + Diphosphate  (cytosol)
   Genes: 216592.3.1980.peg

7. NAD Synthase (Glutamine-Hydrolysing), EC 6.3.5.1
   ATP + Deamino-NAD+ + L-glutamine + H2O => AMP + L-glutamate + H+ + NAD+ + Diphosphate  (cytosol)
   Genes: WP_000970170.1

8. Deamino-NAD+ Nucleotidohydrolase, EC 3.6.1.9
   Deamino-NAD+ + H2O <=> AMP + 2 H+ + Nicotinate D-ribonucleotide  (cytosol)
   Genes: WP_014639369.1

9. Nicotinate-nucleotide dimethylbenzimidazole phosphoribosyltransferase, EC 2.4.2.21
   5,6-Dimethylbenzimidazole + Nicotinate D-ribonucleotide => N1-(5-Phospho-alpha-D-ribosyl)-5,6-dimethylbenzimidazole + H+ + Nicotinate  (cytosol)
   Genes: EC042_RS11905 or WP_001193786.1

10. NAPRTase, EC 2.4.2.11
   H+ + Nicotinate + 5-Phospho-alpha-D-ribose 1-diphosphate => Nicotinate D-ribonucleotide + Diphosphate  (cytosol)
   Genes: WP_001305916.1 or EC042_RS05360

11. Nicotinate D-Ribonucleotide Phosphohydrolase, EC 3.1.3.-, 3.1.3.5
   H2O + Nicotinate D-ribonucleotide => Nicotinate D-ribonucleoside + phosphate  (cytosol)
   Genes: EC042_RS23025 or EC042_RS02715

12. nucleotide phosphatase, EC 2.4.2.1
   H+ + Nicotinate + alpha-D-Ribose 1-phosphate <=> Nicotinate D-ribonucleoside + phosphate  (cytosol)
   Genes: EC042_RS26070 or WP_000224879.1

13. L-aspartate oxidase, EC 1.4.3.16
   L-aspartate + O2 => Hydrogen peroxide + H+ + Iminoaspartate  (cytosol)
   Genes: 216592.3.2908.peg

14. NAD diphosphatase, EC 3.6.1.22, 3.6.1.9
   H2O + NAD+ => AMP + 2 H+ + NMN  (cytosol)
   Genes: WP_014639369.1

15. nicotinamide-nucleotide adenylyltransferase, EC 2.7.7.1, 2.7.7.18
   ATP + H+ + NMN => NAD+ + Diphosphate  (cytosol)
   Genes: EC042_RS26100 or EC042_RS03480

16. NMN phosphatase, EC 3.1.3.2
   ADP + H+ + NMN => ATP + N-Ribosylnicotinamide  (cytosol)
   Genes: EC042_RS26100 or EC042_RS00160

17. Purine-Nucleoside Phosphorylase, EC 2.4.2.-, 2.4.2.1
   phosphate + N-Ribosylnicotinamide <=> H+ + Nicotinamide + alpha-D-Ribose 1-phosphate  (cytosol)
   Genes: EC042_RS26070 or WP_000224879.1

18. nicotinamidase, EC 3.5.1.19
   H2O + Nicotinamide => Nicotinate + Ammonium  (cytosol)
   Genes: EC042_RS10270

19. NAD Kinase, EC 2.7.1.23
   ATP + NAD+ => ADP + H+ + NADP+  (cytosol)
   Genes: EC042_RS15070

20. NAD kinase (dTTP), EC 2.7.1.23
   dTTP + NAD+ => dTDP + H+ + NADP+  (cytosol)
   Genes: EC042_RS15070

21. NADP phosphatase, EC 3.1.3.-, 3.1.3.1, 3.1.3.2
   H2O + NADP+ => NAD+ + phosphate  (cytosol)
   Genes: WP_001309561.1

22. NAD(P) transhydrogenase (B-specific), EC 1.6.1.1
   NAD+ + NADPH <=> NADH + NADP+  (cytosol)
   Genes: (EC042_RS23130 or WP_001120810.1) or EC042_RS09405 or (EC042_RS09400 or WP_000014036.1)

Genes: WP_001094404.1, EC042_RS14855, 216592.3.2908.peg, WP_014639369.1, EC042_RS15070, WP_001309561.1, 216592.3.1980.peg, WP_000970170.1, WP_001305916.1, EC042_RS05360, EC042_RS26100, EC042_RS03480, EC042_RS00160, EC042_RS10270, 216592.3.703.peg, EC042_RS11905, WP_001193786.1, 216592.3.118.peg, EC042_RS26070, WP_000224879.1, EC042_RS23025, EC042_RS02715, 216592.3.803.peg, EC042_RS23130, WP_001120810.1, EC042_RS09405, EC042_RS09400, WP_000014036.1

Subsystem: NAD metabolism